One subsystem of CfelisWinnie (maureencarey/paradigm), a genome-scale metabolic model of an organism or community that the file does not name: 8 reactions and 2 genes.
The model file names no subsystems; reactions are grouped by the subsystem or pathway that their identifiers have in BiGG, VMH, KEGG or MetaCyc, so a group may be only a fragment of its pathway.

1. Phosphatidylserine transport via ABC system (n-C14:0, periplasm)
   ATP [cytosol] + H2O [cytosol] + Phosphatidylserine (ditetradecanoyl, n-C14:0) [cytosol] → ADP [cytosol] + H+ [cytosol] + Phosphate [cytosol] + Phosphatidylserine (ditetradecanoyl, n-C14:0) [periplasm]
   Genes: CF000746.mRNA-p1

2. Phosphatidylserine transport via ABC system (n-C18:0, periplasm)
   ATP [cytosol] + H2O [cytosol] + Phosphatidylserine (dioctadecanoyl, n-C18:0) [cytosol] → ADP [cytosol] + H+ [cytosol] + Phosphate [cytosol] + Phosphatidylserine (dioctadecanoyl, n-C18:0) [periplasm]
   Genes: CF000746.mRNA-p1

3. Phosphatidylserine transport via ABC system (n-C14:1, periplasm)
   ATP [cytosol] + H2O [cytosol] + Phosphatidylserine (ditetradec-7-enoyl, n-C14:1) [cytosol] → ADP [cytosol] + H+ [cytosol] + Phosphate [cytosol] + Phosphatidylserine (ditetradec-7-enoyl, n-C14:1) [periplasm]
   Genes: CF000746.mRNA-p1

4. Phosphatidylserine transport via ABC system (n-C16:1, periplasm)
   ATP [cytosol] + H2O [cytosol] + Phosphatidylserine (dihexadec-9-enoyl, n-C16:1) [cytosol] → ADP [cytosol] + H+ [cytosol] + Phosphate [cytosol] + Phosphatidylserine (dihexadec-9-enoyl, n-C16:1) [periplasm]
   Genes: CF000746.mRNA-p1

5. Formate transport via diffusion (cytoplasm to periplasm)
   Formate [cytosol] → Formate [periplasm]
   Genes: CF003590.mRNA-p1

6. Phosphatidylserine transport via ABC system (n-C12:0, periplasm)
   ATP [cytosol] + H2O [cytosol] + Phosphatidylserine (didodecanoyl, n-C12:0) [cytosol] → ADP [cytosol] + H+ [cytosol] + Phosphate [cytosol] + Phosphatidylserine (didodecanoyl, n-C12:0) [periplasm]
   Genes: CF000746.mRNA-p1

7. Phosphatidylserine transport via ABC system (n-C16:0, periplasm)
   ATP [cytosol] + H2O [cytosol] + Phosphatidylserine (dihexadecanoyl, n-C16:0) [cytosol] → ADP [cytosol] + H+ [cytosol] + Phosphate [cytosol] + Phosphatidylserine (dihexadecanoyl, n-C16:0) [periplasm]
   Genes: CF000746.mRNA-p1

8. Phosphatidylserine transport via ABC system (n-C18:1, periplasm)
   ATP [cytosol] + H2O [cytosol] + Phosphatidylserine (dioctadec-11-enoyl, n-C18:1) [cytosol] → ADP [cytosol] + H+ [cytosol] + Phosphate [cytosol] + Phosphatidylserine (dioctadec-11-enoyl, n-C18:1) [periplasm]
   Genes: CF000746.mRNA-p1

Genes: CF000746.mRNA-p1, CF003590.mRNA-p1

Subsystem: Transport, Inner Membrane